Glycosphingolipid biosynthesis - ganglio series in an organism or community that the file does not name
Subsystem of PC9.15_draft (dr-richard-barker/Myco_tissue_RNAseq), a genome-scale metabolic model of an organism or community that the file does not name. It holds 5 reactions and 8 genes.
The model file names no subsystems; reactions are grouped by the subsystem or pathway that their identifiers have in BiGG, VMH, KEGG or MetaCyc, so a group may be only a fragment of its pathway.

- H2O + GM1 -> Galactose + GM2 in the cytosol. D-Galactosyl-N-acetyl-D-galactosaminyl-(N-acetylneuraminyl)-D- galactosyl-D-glucosylceramide galactohydrolase (EC 3.2.1.23), encoded by KAJ8691012.1 or KAJ8691652.1 or KAJ8691653.1 or KAJ8691682.1 or KAJ8695379.1.
- GM2 + H2O -> GM3 + N-Acetyl-D-chondrosamine in the cytosol. N-Acetyl-D-galactosaminyl-(N-acetylneuraminyl)-D-galactosyl-D- glucosylceramide N-acetylhexosaminohydrolase (EC 3.2.1.52), encoded by KAJ8690263.1 or KAJ8690264.1 or KAJ8691872.1.
- H2O + GM2 -> N-Acetyl-beta-D-galactosamine + GM3 in the cytosol. N-Acetyl-D-galactosaminyl-(N-acetylneuraminyl)-D-galactosyl-D- glucosylceramide N-acetylhexosaminohydrolase (EC 3.2.1.52), encoded by KAJ8690263.1 or KAJ8690264.1 or KAJ8691872.1.
- H2O + GM1 -> beta D-Galactose + GM2 in the cytosol. D-Galactosyl-N-acetyl-D-galactosaminyl-(N-acetylneuraminyl)-D- galactosyl-D-glucosylceramide galactohydrolase (EC 3.2.1.23), encoded by KAJ8691012.1 or KAJ8691652.1 or KAJ8691653.1 or KAJ8691682.1 or KAJ8695379.1.
- H2O + GM1 -> alpha-D-Galactose + GM2 in the cytosol. D-Galactosyl-N-acetyl-D-galactosaminyl-(N-acetylneuraminyl)-D- galactosyl-D-glucosylceramide galactohydrolase (EC 3.2.1.23), encoded by KAJ8691012.1 or KAJ8691652.1 or KAJ8691653.1 or KAJ8691682.1 or KAJ8695379.1.

Genes: KAJ8690263.1, KAJ8690264.1, KAJ8691872.1, KAJ8691012.1, KAJ8691652.1, KAJ8691653.1, KAJ8691682.1, KAJ8695379.1